# Biosynthesis of cofactors - Actinomyces slackii
KEGG pathway asla01240
Organism: Actinomyces slackii (Prokaryotes > Bacteria > Actinomycetota > Actinomyces)
The steps and any description are KEGG's general ones. This genome's genes are matched to them by orthology.
Class: Pathway map

[Siroheme biosynthesis, glutamyl-tRNA => siroheme (module M00846, complete in this genome)]
1. L-Glutamyl-tRNA(Glu) => (S)-4-Amino-5-oxopentanoate. L-Glutamyl-tRNA(Glu) + NADPH + H+ <=> (S)-4-Amino-5-oxopentanoate + tRNA(Glu) + NADP+ (R04109, EC 1.2.1.70). Catalysed by glutamyl-tRNA reductase: hemA (NCTC11923_00425).
2. (S)-4-Amino-5-oxopentanoate => 5-Aminolevulinate. 5-Aminolevulinate <=> (S)-4-Amino-5-oxopentanoate (R02272, EC 5.4.3.8). Catalysed by glutamate-1-semialdehyde 2,1-aminomutase: hemL (NCTC11923_00436), hemL2 (NCTC11923_00516).
3. 5-Aminolevulinate => Porphobilinogen. 2 5-Aminolevulinate <=> Porphobilinogen + 2 H2O (R00036, EC 4.2.1.24). Catalysed by porphobilinogen synthase: hemB (NCTC11923_00430).
4. Porphobilinogen => Hydroxymethylbilane. 4 Porphobilinogen + H2O <=> Hydroxymethylbilane + 4 Ammonia (R00084, EC 2.5.1.61). Catalysed by hydroxymethylbilane synthase: hemC (NCTC11923_00428).
5. Hydroxymethylbilane => Uroporphyrinogen III. Hydroxymethylbilane <=> Uroporphyrinogen III + H2O (R03165, EC 4.2.1.75). Catalysed by uroporphyrinogen-III synthase: NCTC11923_00429.
6. Uroporphyrinogen III => Precorrin 2. 2 S-Adenosyl-L-methionine + Uroporphyrinogen III <=> 2 S-Adenosyl-L-homocysteine + Precorrin 2 (R03194, EC 2.1.1.107). Catalysed by uroporphyrin-III C-methyltransferase / precorrin-2 dehydrogenase / sirohydrochlorin ferrochelatase: cysG (NCTC11923_01514).
7. Precorrin 2 => Sirohydrochlorin. Precorrin 2 + NAD+ <=> Sirohydrochlorin + NADH + H+ (R03947, EC 1.3.1.76). Catalysed by uroporphyrin-III C-methyltransferase / precorrin-2 dehydrogenase / sirohydrochlorin ferrochelatase: cysG.
8. Sirohydrochlorin => Siroheme. Siroheme + 2 H+ <=> Fe2+ + Sirohydrochlorin (R02864, EC 4.99.1.4). Catalysed by uroporphyrin-III C-methyltransferase / precorrin-2 dehydrogenase / sirohydrochlorin ferrochelatase: cysG.

[Pyrimidine ribonucleotide biosynthesis, UMP => UDP/UTP,CDP/CTP (module M00052, complete in this genome)]
1. UMP <=> UDP. ATP + UMP <=> ADP + UDP (R00158, EC 2.7.4.22). Catalysed by uridylate kinase: pyrH (NCTC11923_02270).
2. UDP <=> UTP. ATP + UDP <=> ADP + UTP (R00156, EC 2.7.4.6). Catalysed by nucleoside-diphosphate kinase: ndkA (NCTC11923_02316).
3. UTP => CTP. ATP + UTP + Ammonia <=> ADP + Orthophosphate + CTP (R00571, EC 6.3.4.2). Catalysed by CTP synthase: pyrG (NCTC11923_02115). Alternatively: ATP + UTP + L-Glutamine + H2O <=> ADP + Orthophosphate + CTP + L-Glutamate (R00573, EC 6.3.4.2). Catalysed by CTP synthase: pyrG.
4. CTP <=> CDP. ATP + CDP <=> ADP + CTP (R00570, EC 2.7.4.6). Catalysed by nucleoside-diphosphate kinase: ndkA.

[Coenzyme A biosynthesis, pantothenate => CoA (module M00120, complete in this genome)]
1. Pantothenate => D-4'-Phosphopantothenate. ATP + Pantothenate <=> ADP + D-4'-Phosphopantothenate (R03018, EC 2.7.1.33). Catalysed by type I pantothenate kinase: coaA_2 (NCTC11923_01081).
2. D-4'-Phosphopantothenate => (R)-4'-Phosphopantothenoyl-L-cysteine. CTP + D-4'-Phosphopantothenate + L-Cysteine <=> CMP + Diphosphate + (R)-4'-Phosphopantothenoyl-L-cysteine (R04231, EC 6.3.2.5). Catalysed by phosphopantothenoylcysteine decarboxylase / phosphopantothenate---cysteine ligase: coaBC (NCTC11923_01959).
3. (R)-4'-Phosphopantothenoyl-L-cysteine => Pantetheine 4'-phosphate. (R)-4'-Phosphopantothenoyl-L-cysteine <=> Pantetheine 4'-phosphate + CO2 (R03269, EC 4.1.1.36). Catalysed by phosphopantothenoylcysteine decarboxylase / phosphopantothenate---cysteine ligase: coaBC.
4. Pantetheine 4'-phosphate => Dephospho-CoA. ATP + Pantetheine 4'-phosphate <=> Diphosphate + Dephospho-CoA (R03035, EC 2.7.7.3). Catalysed by pantetheine-phosphate adenylyltransferase: coaD (NCTC11923_01565).
5. Dephospho-CoA => CoA. ATP + Dephospho-CoA <=> ADP + CoA (R00130, EC 2.7.1.24). Catalysed by dephospho-CoA kinase: coaE (NCTC11923_01787).

[Adenine ribonucleotide biosynthesis, IMP => ADP,ATP (module M00049, complete in this genome)]
1. IMP => N6-(1,2-Dicarboxyethyl)-AMP. GTP + IMP + L-Aspartate <=> GDP + Orthophosphate + N6-(1,2-Dicarboxyethyl)-AMP (R01135, EC 6.3.4.4). Catalysed by adenylosuccinate synthase: purA (NCTC11923_00155).
2. N6-(1,2-Dicarboxyethyl)-AMP => AMP. N6-(1,2-Dicarboxyethyl)-AMP <=> Fumarate + AMP (R01083, EC 4.3.2.2). Catalysed by adenylosuccinate lyase: purB (NCTC11923_00475).
3. AMP => ADP. ATP + AMP <=> 2 ADP (R00127, EC 2.7.4.3). Catalysed by adenylate kinase: adk (NCTC11923_01061).
4. ADP => ATP. ATP + NDP <=> ADP + Nucleoside triphosphate (R00331, EC 2.7.4.6). Catalysed by nucleoside-diphosphate kinase: ndkA.

[C1-unit interconversion, prokaryotes (module M00140, complete in this genome)]
1. Tetrahydrofolate => 5,10-Methylenetetrahydrofolate. 5,10-Methylenetetrahydrofolate + Glycine + H2O <=> Tetrahydrofolate + L-Serine (R00945, EC 2.1.2.1). Catalysed by glycine hydroxymethyltransferase: glyA1 (NCTC11923_01191).
2. 5,10-Methylenetetrahydrofolate <=> 5,10-Methenyltetrahydrofolate. 5,10-Methylenetetrahydrofolate + NADP+ <=> 5,10-Methenyltetrahydrofolate + NADPH (R01220, EC 1.5.1.5). Catalysed by methylenetetrahydrofolate dehydrogenase (NADP+) / methenyltetrahydrofolate cyclohydrolase: folD (NCTC11923_01192).
3. 5,10-Methenyltetrahydrofolate <=> 10-Formyltetrahydrofolate. 5,10-Methenyltetrahydrofolate + H2O <=> 10-Formyltetrahydrofolate + H+ (R01655, EC 3.5.4.9). Catalysed by methylenetetrahydrofolate dehydrogenase (NADP+) / methenyltetrahydrofolate cyclohydrolase: folD.
4. 10-Formyltetrahydrofolate => Tetrahydrofolate. Tetrahydrofolate + Formate + ATP <=> ADP + Orthophosphate + 10-Formyltetrahydrofolate (R00943, EC 6.3.4.3). Catalysed by formate--tetrahydrofolate ligase: fhs (NCTC11923_01506).

[Lipoic acid biosynthesis, plants and bacteria, octanoyl-ACP => dihydrolipoyl-E2/H (module M00881, complete in this genome)]
1. Octanoyl-[acp] => [Lipoyl-carrier protein E2]-N6-octanoyl-L-lysine. Octanoyl-[acp] + Lipoyl-carrier protein E2 <=> [Lipoyl-carrier protein E2]-N6-octanoyl-L-lysine + Acyl-carrier protein (R12427, EC 2.3.1.181). Catalysed by lipoyl(octanoyl) transferase: lipB (NCTC11923_02042).
2. [Lipoyl-carrier protein E2]-N6-octanoyl-L-lysine => Enzyme N6-(dihydrolipoyl)lysine. [Lipoyl-carrier protein E2]-N6-octanoyl-L-lysine + [Fe-S] cluster scaffold protein carrying a [4Fe-4S]2+ cluster + 2 S-Adenosyl-L-methionine + 2 Reduced [2Fe-2S] ferredoxin + 8 H+ <=> Enzyme N6-(dihydrolipoyl)lysine + [Fe-S] cluster scaffold protein + 2 Hydrogen sulfide + 4 Fe2+ + 2 L-Methionine + 2 5'-Deoxyadenosine + 2 Oxidized [2Fe-2S] ferredoxin (R12423, EC 2.8.1.8). Catalysed by lipoyl synthase: lipA (NCTC11923_02043).
3. From the substrate of step 1: Octanoyl-[acp] => [Glycine cleavage system H]-N6-octanoyl-L-lysine. Octanoyl-[acp] + Glycine cleavage system H <=> [Glycine cleavage system H]-N6-octanoyl-L-lysine + Acyl-carrier protein (R12428, EC 2.3.1.181). Catalysed by lipoyl(octanoyl) transferase: lipB.
4. [Glycine cleavage system H]-N6-octanoyl-L-lysine => Dihydrolipoylprotein. [Glycine cleavage system H]-N6-octanoyl-L-lysine + [Fe-S] cluster scaffold protein carrying a [4Fe-4S]2+ cluster + 2 S-Adenosyl-L-methionine + 2 Reduced [2Fe-2S] ferredoxin + 8 H+ <=> Dihydrolipoylprotein + [Fe-S] cluster scaffold protein + 2 Hydrogen sulfide + 4 Fe2+ + 2 L-Methionine + 2 5'-Deoxyadenosine + 2 Oxidized [2Fe-2S] ferredoxin (R12424, EC 2.8.1.8). Catalysed by lipoyl synthase: lipA.

[Heme biosynthesis, plants and bacteria, glutamate => heme (module M00121, partly present)]
1. L-Glutamate => L-Glutamyl-tRNA(Glu). tRNA(Glu) + L-Glutamate + ATP <=> L-Glutamyl-tRNA(Glu) + Diphosphate + AMP (R05578, EC 6.1.1.17). Catalysed by glutamyl-tRNA synthetase: gltX (NCTC11923_01490).
2. L-Glutamyl-tRNA(Glu) => (S)-4-Amino-5-oxopentanoate. Reaction R04109 (hemA), as in step 1 of module M00846.
3. (S)-4-Amino-5-oxopentanoate => 5-Aminolevulinate. Reaction R02272 (hemL, hemL2), as in step 2 of module M00846.
4. 5-Aminolevulinate => Porphobilinogen. Reaction R00036 (hemB), as in step 3 of module M00846.
5. Porphobilinogen => Hydroxymethylbilane. Reaction R00084 (hemC), as in step 4 of module M00846.
6. Hydroxymethylbilane => Uroporphyrinogen III. Reaction R03165 (NCTC11923_00429), as in step 5 of module M00846.
7. Uroporphyrinogen III => Coproporphyrinogen III. Uroporphyrinogen III <=> Coproporphyrinogen III + 4 CO2 (R03197, EC 4.1.1.37). Catalysed by uroporphyrinogen decarboxylase: hemE (NCTC11923_00426).
8. Coproporphyrinogen III => Protoporphyrinogen IX. Reaction R03220 or R06895. No gene is listed for this step.
9. Protoporphyrinogen IX => Protoporphyrin. Protoporphyrinogen IX + 3 Oxygen <=> Protoporphyrin + 3 Hydrogen peroxide (R03222, EC 1.3.3.4). Catalysed by protoporphyrinogen/coproporphyrinogen III oxidase: hemY (NCTC11923_00427). Alternatively: Protoporphyrinogen IX + 3 Quinone <=> Protoporphyrin + 3 Hydroquinone (R09489, EC 1.3.5.3). Catalysed by menaquinone-dependent protoporphyrinogen oxidase: hemG (NCTC11923_02145).
10. Protoporphyrin => Heme. Protoporphyrin + Fe2+ <=> Heme + 2 H+ (R00310, EC 4.98.1.1). Catalysed by protoporphyrin/coproporphyrin ferrochelatase: hemH (NCTC11923_00424).

[Heme biosynthesis, bacteria, glutamyl-tRNA => coproporphyrin III => heme (module M00926, partly present)]
1. L-Glutamyl-tRNA(Glu) => (S)-4-Amino-5-oxopentanoate. Reaction R04109 (hemA), as in step 1 of module M00846.
2. (S)-4-Amino-5-oxopentanoate => 5-Aminolevulinate. Reaction R02272 (hemL, hemL2), as in step 2 of module M00846.
3. 5-Aminolevulinate => Porphobilinogen. Reaction R00036 (hemB), as in step 3 of module M00846.
4. Porphobilinogen => Hydroxymethylbilane. Reaction R00084 (hemC), as in step 4 of module M00846.
5. Hydroxymethylbilane => Uroporphyrinogen III. Reaction R03165 (NCTC11923_00429), as in step 5 of module M00846.
6. Uroporphyrinogen III => Coproporphyrinogen III. Reaction R03197 (hemE), as in step 7 of module M00121.
7. Coproporphyrinogen III => Coproporphyrin III. Coproporphyrinogen III + 3 Oxygen <=> Coproporphyrin III + 3 Hydrogen peroxide (R04178, EC 1.3.3.15). Catalysed by protoporphyrinogen/coproporphyrinogen III oxidase: hemY.
8. Coproporphyrin III => Fe-coproporphyrin III. Fe-coproporphyrin III + 2 H+ <=> Coproporphyrin III + Fe2+ (R11329, EC 4.99.1.9). Catalysed by protoporphyrin/coproporphyrin ferrochelatase: hemH.
9. Fe-coproporphyrin III => Heme. Reaction R11522. No gene is listed for this step.

[Menaquinone biosynthesis, chorismate (+ polyprenyl-PP) => menaquinol (module M00116, partly present)]
1. Chorismate <=> Isochorismate (R01717, EC 5.4.4.2). Catalysed by menaquinone-specific isochorismate synthase: dhbC (NCTC11923_02637).
2. Isochorismate => 2-Succinyl-5-enolpyruvyl-6-hydroxy-3-cyclohexene-1-carboxylate. Isochorismate + 2-Oxoglutarate <=> 2-Succinyl-5-enolpyruvyl-6-hydroxy-3-cyclohexene-1-carboxylate + CO2 (R08165, EC 2.2.1.9). Catalysed by 2-succinyl-5-enolpyruvyl-6-hydroxy-3-cyclohexene-1-carboxylate synthase: menD (NCTC11923_02639).
3. 2-Succinyl-5-enolpyruvyl-6-hydroxy-3-cyclohexene-1-carboxylate => (1R,6R)-6-Hydroxy-2-succinylcyclohexa-2,4-diene-1-carboxylate. Reaction R08166. No gene is listed for this step.
4. (1R,6R)-6-Hydroxy-2-succinylcyclohexa-2,4-diene-1-carboxylate => 2-Succinylbenzoate. 2-Succinylbenzoate + H2O <=> (1R,6R)-6-Hydroxy-2-succinylcyclohexa-2,4-diene-1-carboxylate (R04031, EC 4.2.1.113). Catalysed by o-succinylbenzoate synthase: ykfB (NCTC11923_02640).
5. 2-Succinylbenzoate => 2-Succinylbenzoyl-CoA. ATP + 2-Succinylbenzoate + CoA <=> AMP + Diphosphate + 2-Succinylbenzoyl-CoA (R04030, EC 6.2.1.26). Catalysed by o-succinylbenzoate---CoA ligase: menE (NCTC11923_02644).
6. 2-Succinylbenzoyl-CoA => 1,4-Dihydroxy-2-naphthoyl-CoA. 2-Succinylbenzoyl-CoA <=> 1,4-Dihydroxy-2-naphthoyl-CoA + H2O (R07263, EC 4.1.3.36). Catalysed by naphthoate synthase: menB (NCTC11923_02641).
7. 1,4-Dihydroxy-2-naphthoyl-CoA => 1,4-Dihydroxy-2-naphthoate. Reaction R07262. No gene is listed for this step.
8. 1,4-Dihydroxy-2-naphthoate + all-trans-Polyprenyl diphosphate => Demethylmenaquinol. all-trans-Polyprenyl diphosphate + 1,4-Dihydroxy-2-naphthoate <=> Demethylmenaquinol + Diphosphate + CO2 (R10757, EC 2.5.1.74). Catalysed by 1,4-dihydroxy-2-naphthoate polyprenyltransferase: menA (NCTC11923_02643).
9. Demethylmenaquinol => Menaquinol. Demethylmenaquinol + S-Adenosyl-L-methionine <=> Menaquinol + S-Adenosyl-L-homocysteine (R09736, EC 2.1.1.163). Catalysed by demethylmenaquinone methyltransferase / 2-methoxy-6-polyprenyl-1,4-benzoquinol methylase: ubiE (NCTC11923_02636).

[De novo pyrimidine biosynthesis, glutamine (+ PRPP) => UMP (module M00051, partly present)]
1. L-Glutamine => Carbamoyl phosphate. 2 ATP + L-Glutamine + HCO3- + H2O <=> 2 ADP + Orthophosphate + L-Glutamate + Carbamoyl phosphate (R00575, EC 6.3.5.5). Catalysed by carbamoyl-phosphate synthase large subunit: carB (NCTC11923_01964); carbamoyl-phosphate synthase small subunit: carA (NCTC11923_01965).
2. Carbamoyl phosphate => N-Carbamoyl-L-aspartate. Carbamoyl phosphate + L-Aspartate <=> Orthophosphate + N-Carbamoyl-L-aspartate (R01397, EC 2.1.3.2). Catalysed by aspartate carbamoyltransferase catalytic subunit: pyrB (NCTC11923_01967).
3. N-Carbamoyl-L-aspartate => (S)-Dihydroorotate. (S)-Dihydroorotate + H2O <=> N-Carbamoyl-L-aspartate (R01993, EC 3.5.2.3). Catalysed by dihydroorotase: pyrC (NCTC11923_01966).
4. (S)-Dihydroorotate => Orotate. (S)-Dihydroorotate + Quinone <=> Orotate + Hydroquinone (R01868, EC 1.3.5.2). Catalysed by dihydroorotate dehydrogenase: pyrD (NCTC11923_02091).
5. Orotate + 5-Phospho-alpha-D-ribose 1-diphosphate => Orotidine 5'-phosphate. Orotidine 5'-phosphate + Diphosphate <=> Orotate + 5-Phospho-alpha-D-ribose 1-diphosphate (R01870, EC 2.4.2.10). Catalysed by orotate phosphoribosyltransferase: pyrE (NCTC11923_00162).
6. Orotidine 5'-phosphate => UMP. Orotidine 5'-phosphate <=> UMP + CO2 (R00965, EC 4.1.1.23). Catalysed by orotidine-5'-phosphate decarboxylase: NCTC11923_01963.

[Molybdenum cofactor biosynthesis, GTP => molybdenum cofactor (module M00880, partly present)]
1. GTP => (8S)-3',8-Cyclo-7,8-dihydroguanosine 5'-triphosphate. GTP + S-Adenosyl-L-methionine + Reduced acceptor <=> (8S)-3',8-Cyclo-7,8-dihydroguanosine 5'-triphosphate + 5'-Deoxyadenosine + L-Methionine + Acceptor (R09394, EC 4.1.99.22). Catalysed by GTP 3',8-cyclase: moaA_2 (NCTC11923_02475).
2. (8S)-3',8-Cyclo-7,8-dihydroguanosine 5'-triphosphate => Precursor Z. (8S)-3',8-Cyclo-7,8-dihydroguanosine 5'-triphosphate + H2O <=> Precursor Z + Diphosphate (R11372, EC 4.6.1.17). Catalysed by cyclic pyranopterin monophosphate synthase: moaC (NCTC11923_02479).
3. Precursor Z => Molybdopterin. Precursor Z + 2 Thiocarboxy-[sulfur-carrier protein] <=> Molybdopterin + 2 Sulfur-carrier protein (R09395, EC 2.8.1.12). Catalysed by molybdopterin synthase catalytic subunit: moaE (NCTC11923_02477).
4. Molybdopterin => Adenylated molybdopterin. Reaction R09726. No gene is listed for this step.
5. Adenylated molybdopterin => Molybdoenzyme molybdenum cofactor. Adenylated molybdopterin + Molybdate <=> Molybdoenzyme molybdenum cofactor + AMP + H2O (R09735, EC 2.10.1.1). Catalysed by molybdopterin molybdotransferase: moeA_1 (NCTC11923_00878), moeA_2 (NCTC11923_02478).

[Pantothenate biosynthesis, valine/L-aspartate => pantothenate (module M00119, partly present)]
1. L-Valine <=> 3-Methyl-2-oxobutanoic acid. L-Valine + 2-Oxoglutarate <=> 3-Methyl-2-oxobutanoic acid + L-Glutamate (R01214, EC 2.6.1.42). Catalysed by branched-chain amino acid aminotransferase: ilvE (NCTC11923_02389).
2. 3-Methyl-2-oxobutanoic acid => 2-Dehydropantoate. 5,10-Methylenetetrahydrofolate + 3-Methyl-2-oxobutanoic acid + H2O <=> Tetrahydrofolate + 2-Dehydropantoate (R01226, EC 2.1.2.11). Catalysed by 3-methyl-2-oxobutanoate hydroxymethyltransferase: panB (NCTC11923_02054).
3. 2-Dehydropantoate => (R)-Pantoate. Reaction R02472. No gene is listed for this step.
4. New starting compound: L-Aspartate => beta-Alanine. Reaction R00489. No gene is listed for this step.
5. (R)-Pantoate + beta-Alanine => Pantothenate. ATP + (R)-Pantoate + beta-Alanine <=> AMP + Diphosphate + Pantothenate (R02473, EC 6.3.2.1). Catalysed by pantoate--beta-alanine ligase: panC (NCTC11923_01011).

[Further reactions]
Malonyl-[acp] methyl ester => 3-Ketoglutaryl-[acp] methyl ester. Malonyl-[acp] methyl ester + Malonyl-[acyl-carrier protein] <=> 3-Ketoglutaryl-[acp] methyl ester + CO2 + Acyl-carrier protein (R10115, EC 2.3.1.179). Catalysed by 3-oxoacyl-[acyl-carrier-protein] synthase II: fabF_2 (NCTC11923_02457).
3-Ketoglutaryl-[acp] methyl ester => 3-Hydroxyglutaryl-[acp] methyl ester. 3-Ketoglutaryl-[acp] methyl ester + NADPH + H+ <=> 3-Hydroxyglutaryl-[acp] methyl ester + NADP+ (R10116, EC 1.1.1.100). Catalysed by 3-oxoacyl-[acyl-carrier protein] reductase: pldh-t (NCTC11923_00723), fabG_1 (NCTC11923_01676), fabG_2 (NCTC11923_02454).
Glutaryl-[acp] methyl ester => 3-Ketopimeloyl-[acp] methyl ester. Glutaryl-[acp] methyl ester + Malonyl-[acyl-carrier protein] <=> 3-Ketopimeloyl-[acp] methyl ester + CO2 + Acyl-carrier protein (R10119, EC 2.3.1.179). Catalysed by 3-oxoacyl-[acyl-carrier-protein] synthase II: fabF_2.
3-Ketopimeloyl-[acp] methyl ester => 3-Hydroxypimeloyl-[acp] methyl ester. 3-Ketopimeloyl-[acp] methyl ester + NADPH + H+ <=> 3-Hydroxypimeloyl-[acp] methyl ester + NADP+ (R10120, EC 1.1.1.100). Catalysed by 3-oxoacyl-[acyl-carrier protein] reductase: pldh-t, fabG_1, fabG_2.
GTP => 2,5-Diamino-6-(5-phospho-D-ribosylamino)pyrimidin-4(3H)-one. GTP + 4 H2O <=> Formate + 2,5-Diamino-6-(5-phospho-D-ribosylamino)pyrimidin-4(3H)-one + 2 Orthophosphate (R00425, EC 3.5.4.25). Catalysed by 3,4-dihydroxy 2-butanone 4-phosphate synthase / GTP cyclohydrolase II: ribBA (NCTC11923_00307).
2,5-Diamino-6-(5-phospho-D-ribosylamino)pyrimidin-4(3H)-one => 5-Amino-6-(5'-phosphoribosylamino)uracil. 2,5-Diamino-6-(5-phospho-D-ribosylamino)pyrimidin-4(3H)-one + H2O <=> 5-Amino-6-(5'-phosphoribosylamino)uracil + Ammonia (R03459, EC 3.5.4.26). Catalysed by diaminohydroxyphosphoribosylaminopyrimidine deaminase / 5-amino-6-(5-phosphoribosylamino)uracil reductase: ribD (NCTC11923_00309).
5-Amino-6-(5'-phosphoribosylamino)uracil => 5-Amino-6-(5'-phospho-D-ribitylamino)uracil. 5-Amino-6-(5'-phospho-D-ribitylamino)uracil + NADP+ <=> 5-Amino-6-(5'-phosphoribosylamino)uracil + NADPH + H+ (R03458, EC 1.1.1.193). Catalysed by diaminohydroxyphosphoribosylaminopyrimidine deaminase / 5-amino-6-(5-phosphoribosylamino)uracil reductase: ribD.
5-Amino-6-(5'-phospho-D-ribitylamino)uracil => 5-Amino-6-(1-D-ribitylamino)uracil. 5-Amino-6-(5'-phospho-D-ribitylamino)uracil + H2O <=> 5-Amino-6-(1-D-ribitylamino)uracil + Orthophosphate (R07280, EC 3.1.3.104). Catalysed by FMN hydrolase / 5-amino-6-(5-phospho-D-ribitylamino)uracil phosphatase: NCTC11923_00204.
D-Ribulose 5-phosphate => L-3,4-Dihydroxybutan-2-one 4-phosphate. D-Ribulose 5-phosphate <=> L-3,4-Dihydroxybutan-2-one 4-phosphate + Formate (R07281, EC 4.1.99.12). Catalysed by 3,4-dihydroxy 2-butanone 4-phosphate synthase / GTP cyclohydrolase II: ribBA.
Riboflavin => FMN. ATP + Riboflavin <=> ADP + FMN (R00549, EC 2.7.1.26). Catalysed by riboflavin kinase / FMN adenylyltransferase: ribF (NCTC11923_02238).
FMN => FAD. ATP + FMN <=> Diphosphate + FAD (R00161, EC 2.7.7.2). Catalysed by riboflavin kinase / FMN adenylyltransferase: ribF.
4-Amino-5-hydroxymethyl-2-methylpyrimidine diphosphate + 2-(2-Carboxy-4-methylthiazol-5-yl)ethyl phosphate => Thiamin monophosphate. 4-Amino-5-hydroxymethyl-2-methylpyrimidine diphosphate + 2-(2-Carboxy-4-methylthiazol-5-yl)ethyl phosphate <=> Thiamin monophosphate + Diphosphate + CO2 (R10712, EC 2.5.1.3). Catalysed by thiamine-phosphate pyrophosphorylase: thiE (NCTC11923_02221).
Thiamin monophosphate => Thiamin diphosphate. ATP + Thiamin monophosphate <=> ADP + Thiamin diphosphate (R00617, EC 2.7.4.16). Catalysed by thiamine-monophosphate kinase: thiL (NCTC11923_01558).
2-Methoxy-6-all-trans-polyprenyl-1,4-benzoquinol => 5-Methoxy-2-methyl-3-(all-trans-polyprenyl)benzene-1,4-diol. S-Adenosyl-L-methionine + 2-Methoxy-6-all-trans-polyprenyl-1,4-benzoquinol <=> S-Adenosyl-L-homocysteine + 5-Methoxy-2-methyl-3-(all-trans-polyprenyl)benzene-1,4-diol (R09737, EC 2.1.1.201). Catalysed by demethylmenaquinone methyltransferase / 2-methoxy-6-polyprenyl-1,4-benzoquinol methylase: ubiE.
Nicotinate D-ribonucleotide => Deamino-NAD+. ATP + Nicotinate D-ribonucleotide <=> Diphosphate + Deamino-NAD+ (R03005, EC 2.7.7.18). Catalysed by nicotinate-nucleotide adenylyltransferase: nadD (NCTC11923_01597).
Deamino-NAD+ => NAD+. ATP + Deamino-NAD+ + L-Glutamine + H2O <=> AMP + Diphosphate + NAD+ + L-Glutamate (R00257, EC 6.3.5.1). Catalysed by NAD+ synthase (glutamine-hydrolysing): nadE (NCTC11923_00209).
D-Fructose 6-phosphate => D-Mannose 6-phosphate. D-Mannose 6-phosphate <=> D-Fructose 6-phosphate (R00772, EC 5.3.1.8). Catalysed by mannose-6-phosphate isomerase: manA (NCTC11923_02528).
7,8-Dihydroneopterin => 6-(Hydroxymethyl)-7,8-dihydropterin. 7,8-Dihydroneopterin <=> Glycolaldehyde + 6-(Hydroxymethyl)-7,8-dihydropterin (R03504, EC 4.1.2.25). Catalysed by dihydroneopterin aldolase / 2-amino-4-hydroxy-6-hydroxymethyldihydropteridine diphosphokinase: folB (NCTC11923_01005).
6-(Hydroxymethyl)-7,8-dihydropterin => Dihydropteroate. 6-(Hydroxymethyl)-7,8-dihydropterin + 4-Aminobenzoate <=> Dihydropteroate + H2O (R03066, EC 2.5.1.15). Catalysed by dihydropteroate synthase: folP1 (NCTC11923_01004).
6-Hydroxymethyl-7,8-dihydropterin diphosphate => Dihydropteroate. 6-Hydroxymethyl-7,8-dihydropterin diphosphate + 4-Aminobenzoate <=> Diphosphate + Dihydropteroate (R03067, EC 2.5.1.15). Catalysed by dihydropteroate synthase: folP1.
Dihydropteroate => Dihydrofolate. ATP + Dihydropteroate + L-Glutamate <=> ADP + Orthophosphate + Dihydrofolate (R02237, EC 6.3.2.12, 6.3.2.17). Catalysed by dihydrofolate synthase / folylpolyglutamate synthase: fgs (NCTC11923_02320).
Dihydrofolate <=> Tetrahydrofolate. Tetrahydrofolate + NAD+ <=> Dihydrofolate + NADH + H+ (R00936, EC 1.5.1.3). Catalysed by dihydrofolate reductase: folA (NCTC11923_01284).
Dihydrofolate <=> Tetrahydrofolate. Tetrahydrofolate + NADP+ <=> Dihydrofolate + NADPH + H+ (R00939, EC 1.5.1.3). Catalysed by dihydrofolate reductase: folA.
D-Glucose 1-phosphate => UDP-glucose. UTP + D-Glucose 1-phosphate <=> Diphosphate + UDP-glucose (R00289, EC 2.7.7.9). Catalysed by UTP--glucose-1-phosphate uridylyltransferase: NCTC11923_01799.
UDP-glucose => UDP-glucuronate. UDP-glucose + H2O + 2 NAD+ <=> UDP-glucuronate + 2 NADH + 2 H+ (R00286, EC 1.1.1.22). Catalysed by UDPglucose 6-dehydrogenase: ywqF (NCTC11923_01589), tuaD_1 (NCTC11923_02062).
2-Oxo-3-hydroxy-4-phosphobutanoate <=> O-Phospho-4-hydroxy-L-threonine. O-Phospho-4-hydroxy-L-threonine + 2-Oxoglutarate <=> 2-Oxo-3-hydroxy-4-phosphobutanoate + L-Glutamate (R05085, EC 2.6.1.52). Catalysed by phosphoserine aminotransferase: serC (NCTC11923_00514).
Fe-coproporphyrin III => Heme. Fe-coproporphyrin III + 2 S-Adenosyl-L-methionine <=> Heme + 2 CO2 + 2 5'-Deoxyadenosine + 2 L-Methionine (R12002, EC 1.3.98.6). Catalysed by AdoMet-dependent heme synthase: NCTC11923_00579.
L-Glutamate => gamma-L-Glutamyl-L-cysteine. ATP + L-Glutamate + L-Cysteine <=> ADP + Orthophosphate + gamma-L-Glutamyl-L-cysteine (R00894, EC 6.3.2.2). Catalysed by glutamate---cysteine ligase: gshA (NCTC11923_01883).
D-Ribose 5-phosphate + D-Glyceraldehyde 3-phosphate + L-Glutamine => Pyridoxal phosphate. D-Ribose 5-phosphate + D-Glyceraldehyde 3-phosphate + L-Glutamine <=> Pyridoxal phosphate + L-Glutamate + 3 H2O + Orthophosphate (R10089, EC 4.3.3.6). Catalysed by pyridoxal 5'-phosphate synthase pdxS subunit: pdxS (NCTC11923_02013).
Chorismate => 4-Amino-4-deoxychorismate. Chorismate + L-Glutamine <=> 4-Amino-4-deoxychorismate + L-Glutamate (R01716, EC 2.6.1.85). Catalysed by para-aminobenzoate synthetase: pabB (NCTC11923_02452).
Phylloquinone => Phylloquinol. Phylloquinone + NADH + H+ <=> Phylloquinol + NAD+ (R03816, EC 1.6.5.2). Catalysed by NAD(P)H dehydrogenase (quinone): NCTC11923_00706; NAD(P)H dehydrogenase (quinone): qorB (NCTC11923_01969).
GTP => 7,8-Dihydroneopterin 3'-triphosphate. GTP + H2O <=> 7,8-Dihydroneopterin 3'-triphosphate + Formate (R00424, EC 3.5.4.16). Catalysed by GTP cyclohydrolase IA: folE (NCTC11923_00998).
4-Methyl-5-(2-phosphooxyethyl)thiazole + 4-Amino-5-hydroxymethyl-2-methylpyrimidine diphosphate => Thiamin monophosphate. 4-Amino-5-hydroxymethyl-2-methylpyrimidine diphosphate + 4-Methyl-5-(2-phosphooxyethyl)thiazole <=> Diphosphate + Thiamin monophosphate (R03223, EC 2.5.1.3). Catalysed by thiamine-phosphate pyrophosphorylase: thiE.
Menaquinone => Menaquinol. Menaquinone + H+ + NADH <=> Menaquinol + NAD+ (R02964, EC 1.6.5.2). Catalysed by NAD(P)H dehydrogenase (quinone): NCTC11923_00706; NAD(P)H dehydrogenase (quinone): qorB.
NAD+ => NADP+. ATP + NAD+ <=> ADP + NADP+ (R00104, EC 2.7.1.23). Catalysed by NAD+ kinase: ppnK (NCTC11923_02122).
Dihydrofolate <=> Folate. Dihydrofolate + NAD+ <=> Folate + NADH + H+ (R02235, EC 1.5.1.3). Catalysed by dihydrofolate reductase: folA.
Folate => Tetrahydrofolate. Tetrahydrofolate + 2 NAD+ <=> Folate + 2 NADH + 2 H+ (R00937, EC 1.5.1.3). Catalysed by dihydrofolate reductase: folA.
Tetrahydrofolate <=> THF-L-glutamate. ATP + Tetrahydrofolate + L-Glutamate <=> ADP + Orthophosphate + THF-L-glutamate (R00942, EC 6.3.2.17). Catalysed by dihydrofolate synthase / folylpolyglutamate synthase: fgs.
Folate => Tetrahydrofolate. Tetrahydrofolate + 2 NADP+ <=> Folate + 2 NADPH + 2 H+ (R00940, EC 1.5.1.3). Catalysed by dihydrofolate reductase: folA.
Dihydrofolate <=> Folate. Dihydrofolate + NADP+ <=> Folate + NADPH + H+ (R02236, EC 1.5.1.3). Catalysed by dihydrofolate reductase: folA.
5-(2-Hydroxyethyl)-4-methylthiazole => 4-Methyl-5-(2-phosphooxyethyl)thiazole. ATP + 5-(2-Hydroxyethyl)-4-methylthiazole <=> ADP + 4-Methyl-5-(2-phosphooxyethyl)thiazole (R04448, EC 2.7.1.50). Catalysed by hydroxyethylthiazole kinase: thiM (NCTC11923_02222).
Enzyme N6-(dihydrolipoyl)lysine <=> Enzyme N6-(lipoyl)lysine. Enzyme N6-(dihydrolipoyl)lysine + NAD+ <=> Enzyme N6-(lipoyl)lysine + NADH + H+ (R07618, EC 1.8.1.4). Catalysed by dihydrolipoyl dehydrogenase: pdhD (NCTC11923_02039).
Pyridoxal <=> Pyridoxal phosphate. ATP + Pyridoxal <=> ADP + Pyridoxal phosphate (R00174, EC 2.7.1.35). Catalysed by pyridoxine kinase: pdxK (NCTC11923_00665).
L-Methionine => S-Adenosyl-L-methionine. Orthophosphate + Diphosphate + S-Adenosyl-L-methionine <=> ATP + L-Methionine + H2O (R00177, EC 2.5.1.6). Catalysed by S-adenosylmethionine synthetase: metK (NCTC11923_01958).
Nicotinamide => Nicotinate. Nicotinamide + H2O <=> Nicotinate + Ammonia (R01268, EC 3.5.1.19). Catalysed by nicotinamidase/pyrazinamidase: NCTC11923_00290.
Nicotinate => Nicotinate D-ribonucleotide. Nicotinate D-ribonucleotide + Diphosphate + ADP + Orthophosphate <=> Nicotinate + 5-Phospho-alpha-D-ribose 1-diphosphate + ATP + H2O + H+ (R01724, EC 6.3.4.21). Catalysed by nicotinate phosphoribosyltransferase: pncB2 (NCTC11923_01459).
Pyridoxine <=> Pyridoxine phosphate. ATP + Pyridoxine <=> ADP + Pyridoxine phosphate (R01909, EC 2.7.1.35). Catalysed by pyridoxine kinase: pdxK.
L-Cysteine => [Enzyme]-S-sulfanylcysteine. [Enzyme]-cysteine + L-Cysteine <=> [Enzyme]-S-sulfanylcysteine + L-Alanine (R07460, EC 2.8.1.7). Catalysed by cysteine desulfurase: nifS (NCTC11923_01375).
7,8-Dihydrobiopterin => Tetrahydrobiopterin. Tetrahydrobiopterin + NADP+ <=> 7,8-Dihydrobiopterin + NADPH + H+ (R11765, EC 1.5.1.3). Catalysed by dihydrofolate reductase: folA.
THF-polyglutamate <=> THF-polyglutamate. ATP + THF-polyglutamate(n) + L-Glutamate <=> ADP + Orthophosphate + THF-polyglutamate(n+1) (R04241, EC 6.3.2.17). Catalysed by dihydrofolate synthase / folylpolyglutamate synthase: fgs.

[Modules complete in this genome]
Adenine ribonucleotide biosynthesis, IMP => ADP,ATP (M00049)
Pyrimidine ribonucleotide biosynthesis, UMP => UDP/UTP,CDP/CTP (M00052)
C1-unit interconversion, prokaryotes (M00140)
Coenzyme A biosynthesis, pantothenate => CoA (M00120)
Siroheme biosynthesis, glutamyl-tRNA => siroheme (M00846)
Lipoic acid biosynthesis, plants and bacteria, octanoyl-ACP => dihydrolipoyl-E2/H (M00881)
